One subsystem of GCA_001025215.1 (dienerlab/2026_strain_course), a genome-scale metabolic model of an organism or community that the file does not name: 7 reactions and 1 gene.

1. fumarate reductase, EC 1.3.5.1
   Fumarate + Menaquinol 8 -> Succinate + Menaquinone 8  (cytosol)
   Genes: AP012330_1_652

2. fumarate reductase complex (i.e. FRD, involved in anaerobic respiration, repressed in aerobic respiration), EC 1.3.5.1
   Succinate + Ubiquinone-8 -> Fumarate + Ubiquinol-8  (cytosol)
   Genes: AP012330_1_652

3. fumarate reductase, EC 1.3.5.1
   Fumarate + 2-Demethylmenaquinol 8 -> Succinate + 2-Demethylmenaquinone 8  (cytosol)
   Genes: AP012330_1_652

4. Succinic dehydrogenase, EC 1.3.5.1
   Succinate + Ubiquinone-6 -> Fumarate + Ubiquinol-6  (cytosol)
   Genes: AP012330_1_652

5. fumarate reductase, EC 1.3.5.1
   Fumarate + Menaquinol6 -> Succinate + Menaquinone6  (cytosol)
   Genes: AP012330_1_652

6. succinate dehydrogenase (menaquinol 7:0 proton), EC 1.3.5.1
   Fumarate [cytosol] + mql7 [extracellular space] <-> Succinate [cytosol] + Menaquinone 7 [extracellular space]
   Genes: AP012330_1_652

7. succinate dehydrogenase (methylmenaquinol 7: 0proton), EC 1.3.5.1
   Fumarate [cytosol] + methymenaquinol 7 [extracellular space] -> Succinate [cytosol] + methylmenaquinone 7 [extracellular space]
   Genes: AP012330_1_652

Subsystem: NADH to fumarate electron transfer